One subsystem of Nostoc-punctiforme (paromita98/RECONSTRUCTION-OF-GENOME-SCALE-METABOLIC-MODEL), a genome-scale metabolic model of Nostoc punctiforme: 4 reactions and 1 gene.

reaction | equation | compartment | EC | gene rule | PMID
Acetyl-CoA:acetyl-CoA C-acetyltransferase | 2 Acetyl-CoA ⇌ CoA + Acetoacetyl-CoA | cytosol | 2.3.1.16, 2.3.1.9 | - | -
Isopentenyl-diphosphate delta3-delta2-isomerase | Isopentenyldiphosphate ⇌ DMAPP | cytosol | 5.3.3.2 | NC_010628_1_1497509_1496541 | -
butanoyl-CoA:acetyl-CoA C-butanoyltransferase | Acetyl-CoA + Butyryl-CoA ⇌ CoA + 3-Oxohexanoyl-CoA | cytosol | 2.3.1.16 | - | -
Isopentenyl phosphate isomerase | Isopentenyl phosphate ⇌ DMAP | cytosol | 5.3.3.2 | NC_010628_1_1497509_1496541 | -

Subsystem: mevalonate pathway III (archaea)